One subsystem of AGORA2 Variovorax paradoxus 4MFCol3 1, a genome-scale metabolic model of Variovorax paradoxus 4MFCol3 1, version 2.01: 3 reactions and 1 gene.

1. salicylate,NADH:oxygen oxidoreductase, EC 1.14.13.1
   4-Hydroxymethylsalicylate + 2 H+ + NADH + O2 => 4-Hydroxymethylcatechol + CO2 + H2O + NAD+  (cytosol)
   Genes: D461_RS0113390

2. salicylate,NADH:oxygen oxidoreductase, EC 1.14.13.1
   2 H+ + m-Cresotic acid + NADH + O2 => 4-Methylcatechol + CO2 + H2O + NAD+  (cytosol)
   Genes: D461_RS0113390

3. salicylate,NADH:oxygen oxidoreductase, EC 1.14.13.1
   3-Methylsalicylate + 2 H+ + NADH + O2 => 3-Methylcatechol + CO2 + H2O + NAD+  (cytosol)
   Genes: D461_RS0113390

Subsystem: Naphthalene degradation